One subsystem of 90241.3 (emmamglass/ProbioticsAndWomensHealth), a genome-scale metabolic model of Lwoffella lincolnii: 20 reactions and 14 genes.
The model file names no subsystems; reactions are grouped by the subsystem or pathway that their identifiers have in BiGG, VMH, KEGG or MetaCyc, so a group may be only a fragment of its pathway.
The model names genes by KEGG entries, such as pali:A3K91_1203. These are probably homologs, not this organism's own genes.

reaction | equation | compartment | EC | gene rule | PMID
Tyrosine Transaminase | 2-Oxoglutarate + L-Tyrosine ⇌ p-hydroxyphenylpyruvate + L-Glutamate | cytosol | 2.6.1.1, 2.6.1.5, 2.6.1.57 | pali:A3K91_1203 or pali:A3K91_2440 | -
4-Hydroxyphenylpyruvate-Dioxygenase-Rxn.E | O2 + p-hydroxyphenylpyruvate → Homogentisate + CO2 | cytosol | 1.13.11.27 | mbl:AAX09_09335 | -
chorismate pyruvate-lyase (4-hydroxybenzoate-forming) | Chorismate → 4-Hydroxybenzoate + Pyruvate | cytosol | 4.1.3.40 | pali:A3K91_0363 | -
All-Trans-Octaprenyl-Diphosphate:4-Hydroxybenzoate 3-Octaprenyltransferase | 4-Hydroxybenzoate + Farnesylfarnesylgeraniol → 3-Octaprenyl-4-hydroxybenzoate + PPi + H+ | cytosol | 2.5.1.-, 2.5.1.39 | pspg:AK823_10910 | -
Polyisopentenylpyrolinate:4-hydroxybenzoate nonaprenyltransferase | Polyprenyl diphosphate + 4-Hydroxybenzoate ⇌ 4-Hydroxy-3-polyprenylbenzoate + PPi + H+ | cytosol | 2.5.1.-, 2.5.1.39 | pspg:AK823_10910 | -
rxn04673 | 1-4-Dihydroxy-2-naphthoate + Phytyl diphosphate → Demethylphylloquinone + CO2 + PPi + 2 H+ | cytosol | 2.5.1.- | mos:AXE82_06410 | -
rxn04674 | S-Adenosyl-L-methionine + Demethylphylloquinone → Vitamin K1 + S-Adenosyl-homocysteine + H+ | cytosol | 2.1.1.163 | mct:MCR_0635 | -
R08774 | S-Adenosyl-L-methionine + 2-Polyprenyl-6-methoxy-1,4-benzoquinone ⇌ 2-Polyprenyl-3-methyl-6-methoxy-1,4-benzoquinone + S-Adenosyl-homocysteine + H+ | cytosol | 2.1.1.201 | mct:MCR_0635 | -
S-Adenosyl-L-Methione:Demethylmenaquinone Methyltransferase | S-Adenosyl-L-methionine + 2dmmq7 ⇌ S-Adenosyl-homocysteine + H+ + mql7 | cytosol | 2.1.1.163 | mct:MCR_0635 | -
S-adenosyl-L-methione:demethylmenaquinol methyltransferase | Demethylmenaquinol + S-Adenosyl-L-methionine ⇌ S-Adenosyl-homocysteine + H+ + Menaquinol | cytosol | 2.1.1.163 | mct:MCR_0635 | -
R05614 | 2-Octaprenyl-3-methyl-5-hydroxy-6-methoxy-1,4-benzoquinone + S-Adenosyl-L-methionine ⇌ Ubiquinone-8 + S-Adenosyl-homocysteine + 3 H+ | cytosol | 2.1.1.64 | prw:PsycPRwf_2117 | -
S-Adenosyl-L-Methionine:3-(All-Trans-Octaprenyl)Benzene-1,2-Diol 2-O-Methyltransferase | S-Adenosyl-L-methionine + 2-Octaprenyl-6-hydroxyphenol ⇌ 2-Octaprenyl-6-methoxyphenol + S-Adenosyl-homocysteine + H+ | cytosol | 2.1.1.222 | prw:PsycPRwf_2117 | -
S-Adenosyl-L-Methionine:3-Polyprenylcatechol 1-O-Methyltransferase; | S-Adenosyl-L-methionine + 3-Polyprenylcatechol ⇌ S-Adenosyl-homocysteine + H+ + 2-Polyprenyl-6-methoxyphenol | cytosol | 2.1.1.-, 2.1.1.222 | prw:PsycPRwf_2117 | -
R08781 | S-Adenosyl-L-methionine + 2-Polyprenyl-3-methyl-5-hydroxy-6-methoxy-1,4-benzoquinone ⇌ S-Adenosyl-homocysteine + Q | cytosol | 2.1.1.114, 2.1.1.64 | prw:PsycPRwf_2117 | -
R08773 | 2-Polyprenyl-6-methoxyphenol + O2 ⇌ 2-Polyprenyl-6-methoxy-1,4-benzoquinone + H2O | cytosol | 1.14.13.- | mos:AXE82_08720 | -
Nadh:Menaquinone Oxidoreductase | mql7 + NADH + H+ ⇌ Menaquinol + NAD | cytosol | 1.6.5.2 | prw:PsycPRwf_0631 or dat:HRM2_16600 | -
R08775 | NADPH + O2 + 2-Polyprenyl-3-methyl-6-methoxy-1,4-benzoquinone ⇌ 2-Polyprenyl-3-methyl-5-hydroxy-6-methoxy-1,4-benzoquinone + H2O + NADP | cytosol | 1.14.13.- | prw:PsycPRwf_0926 | -
rxn03394 | 2-Octaprenylphenol + NADPH + O2 + H+ → 2-Octaprenyl-6-hydroxyphenol + H2O + NADP | cytosol | 1.14.13.- | nci:NCTC10296_01003 or mos:AXE82_08725 | -
2-polyprenylphenol,NADPH:oxygen oxidoreductase (6-hydroxylating) | 2-Polyprenylphenol + NADPH + O2 + H+ ⇌ 3-Polyprenylcatechol + H2O + NADP | cytosol | - | nci:NCTC10296_01003 or mos:AXE82_08725 | -
rxn03397_c | 2-Octaprenyl-6-methoxy-1,4-benzoquinone + S-Adenosyl-L-methionine → 2-Octaprenyl-3-methyl-6-methoxy-1,4-benzoquinone + S-Adenosyl-homocysteine + H+ | cytosol | 2.1.1.201 | mct:MCR_0635 | -

Subsystem: Ubiquinone and other terpenoid-quinone biosynthesis